One subsystem of Path2Models BMID000000140453, a genome-scale metabolic model of Methanosarcina mazei (strain ATCC BAA-159 / DSM 3647 / Goe1 / Go1 / JCM 11833 / OCM 88): 5 reactions and 6 genes.
The model assigns no subsystems; reactions are grouped by the KEGG pathway of their KEGG reaction, so a group may be only a fragment of its pathway. Arrows are two-way because the pipeline did not curate directions.

- glycerone phosphate <=> D-glyceraldehyde 3-phosphate in the intracellular. D-glyceraldehyde-3-phosphate aldose-ketose-isomerase (EC 5.3.1.1), encoded by tpiA [MM_1278] or MetaCyc_GCK2_1310_MONOMER.
- beta-D-glucose 6-phosphate(2-) <=> 1D-myo-inositol 3-phosphate(2-) in the intracellular. 1D-myo-inositol-3-phosphate lyase (isomerizing) (EC 5.5.1.4), encoded by MM_RS07105 [MM_1370] or MetaCyc_GCK2_1408_MONOMER.
- H2O + 1D-myo-inositol 3-phosphate(2-) <=> myo-inositol + phosphate in the intracellular. 1D-myo-Inositol 3-phosphate phosphohydrolase (EC 3.1.3.25), encoded by MM_RS14435 [MM_2783].
- H2O + 1D-myo-inositol 4-phosphate(2-) <=> myo-inositol + phosphate in the intracellular. 1D-myo-Inositol 4-phosphate phosphohydrolase (EC 3.1.3.25), encoded by MM_RS14435 [MM_2783].
- H2O + 1D-myo-inositol 1-phosphate(2-) <=> myo-inositol + phosphate in the intracellular. 1D-myo-Inositol 1-phosphate phosphohydrolase (EC 3.1.3.25), encoded by MM_RS14435 [MM_2783] or MetaCyc_GCK2_2844_MONOMER.

Subsystem: Inositol phosphate metabolism